Nucleotide sugars metabolism in Rhodopseudomonas palustris CGA009
Subsystem of Rhodopseudomonas_palustris_CGA009 (jacksoncomes/CGA009_PHA_Modeling), a genome-scale metabolic model of Rhodopseudomonas palustris CGA009. It holds 4 reactions and 7 genes.

1. dTTPalpha-D-glucose-1-phosphate thymidylyltransferase, EC 2.7.7.24
   dTTP + D-Glucose1-phosphate + H <=> dTDP-glucose + Diphosphate  (cytosol)
   Genes: RPA0120

2. dTDPglucose 4,6-hydro-lyase, EC 4.2.1.46
   dTDP-glucose => 4,6-Dideoxy-4-oxo-dTDP-D-glucose + H2O  (cytosol)
   Genes: (RPA0173) or (RPA3925) or (RPA3926) or (RPA4053)

3. dTDP-4-dehydro-6-deoxy-D-glucose 3,5-epimerase, EC 5.1.3.13
   4,6-Dideoxy-4-oxo-dTDP-D-glucose <=> dTDP-4-dehydro-6-deoxy-L-mannose  (cytosol)
   Genes: RPA0118

4. dTDP-6-deoxy-L-mannoseNADP+ 4-oxidoreductase, EC 1.1.1.133
   dTDP-6-deoxy-L-mannose + NADP <=> dTDP-4-dehydro-6-deoxy-L-mannose + H + NADPH  (cytosol)
   Genes: RPA0119